Methionine Biosynthesis (SMP0394470)

Organism: Fusobacterium nucleatum subsp. animalis 3_1_33
Category: Metabolite Pathway / Metabolic
Propagated by homology from SMP0000834

Description:
This pathway shows the biosynthesis of methionine, which is an energy-costly process. Lysine biosynthesis produces L-Aspartate-semialdehyde, which later on is catalyzed to L-homoserine by bifunctional aspartokinase (also named homoserine dehydrogenase) 1 and 2. Homoserine is then activated by O-succinylation to form O-succinyl-L-homoserine via homoserine O-succinyltransferase (metA). Combining with L-cysteine, O-succinyl-L-homoserine form L-cystathionine and succinic acid by cystathionine gamma-synthase (metB). Cleavage of L-cystathionine by cystathionine beta-lyase (metC) or Protein MalY(as ) generates two small molecules: homocysteine and 2-aminoprop-2-enoate. Methionine synthase(MetH) or 5-methyltetrahydropteroyltriglutamate--homocysteine methyltransferase(MetE) will catalyzehomocysteine to form the final product: methionine. In E.coli, MetH can only function with existence of cobalamin (Vitamin B12), which can be available in the guy; without cobalamin, MetE will not be repressed so that it will catalyze the methionine. Methionine can be transported out of cell (into periplasmic space) by leucine efflux transporter.